Pyrimidine metabolism in Companilactobacillus paralimentarius DSM 13238 = JCM 10415
Subsystem of Lactobacillus paralimentarius DSM 13238 = JCM 10415 (Tjmoutinho/Lactobacillus), a genome-scale metabolic model of Companilactobacillus paralimentarius DSM 13238 = JCM 10415. It holds 27 reactions and 29 genes.
The model file names no subsystems; reactions are grouped by the subsystem or pathway that their identifiers have in BiGG, VMH, KEGG or MetaCyc, so a group may be only a fragment of its pathway.

1. ATP:CMP phosphotransferase (rxn00364_c), EC 2.7.4.14, 2.7.4.25
   ATP + CMP + H+ <=> ADP + CDP  (cytosol)
   Genes: 1122151_._5_._peg_._1127

2. 2'-Deoxycytidine diphosphate:oxidized-thioredoxin 2'-oxidoreductase (rxn06076_c), EC 1.17.4.1
   CDP + trdrd => H2O + dCDP + trdox  (cytosol)
   Genes: 1122151_._5_._peg_._1337 and 1122151_._5_._peg_._1338 and 1122151_._5_._peg_._1339

3. ATP:dCMP phosphotransferase (rxn01219_c), EC 2.7.4.14, 2.7.4.25
   ATP + H+ + dCMP <=> ADP + dCDP  (cytosol)
   Genes: 1122151_._5_._peg_._1127

4. NADPH:oxidized-thioredoxin oxidoreductase (rxn05289_c), EC 1.6.4.5, 1.8.1.9
   NADPH + H+ + trdox <=> NADP + trdrd  (cytosol)
   Genes: 1122151_._5_._peg_._1447 or 1122151_._5_._peg_._768

5. 2'-Deoxyuridine 5'-triphosphate:oxydized-thioredoxin 2'-oxidoreductase (rxn05235_c), EC 1.17.4.2
   CTP + trdrd => H2O + dCTP + trdox  (cytosol)
   Genes: 1122151_._5_._peg_._192

6. dCTP aminohydrolase (dUMP-forming) (rxn05059_c), EC 3.5.4.30
   2 H2O + dCTP <=> PPi + NH3 + H+ + dUMP  (cytosol)
   Genes: 1122151_._5_._peg_._1297

7. ATP:deoxyuridine 5'-phosphotransferase (rxn01518_c), EC 2.7.1.21
   ATP + Deoxyuridine <=> ADP + H+ + dUMP  (cytosol)
   Genes: 1122151_._5_._peg_._1882

8. ATP:dUMP phosphotransferase (rxn01517_c), EC 2.7.4.4, 2.7.4.9
   ATP + H+ + dUMP <=> ADP + dUDP  (cytosol)
   Genes: 1122151_._5_._peg_._1739

9. 5,10-Methylenetetrahydrofolate:dUMP C-methyltransferase (rxn01520_c), EC 2.1.1.45
   5-10-Methylenetetrahydrofolate + dUMP => dTMP + Dihydrofolate  (cytosol)
   Genes: 1122151_._5_._peg_._1119

10. ATP:thymidine 5'-phosphotransferase (rxn01143_c), EC 2.7.1.21
   ATP + Thymidine <=> ADP + H+ + dTMP  (cytosol)
   Genes: 1122151_._5_._peg_._1882

11. ATP:dTMP phosphotransferase (rxn01513_c), EC 2.7.4.12, 2.7.4.13, 2.7.4.9
   ATP + H+ + dTMP <=> ADP + dTDP  (cytosol)
   Genes: 1122151_._5_._peg_._1518

12. 2'-Deoxyuridine 5'-triphosphate:oxydized-thioredoxin 2'-oxidoreductase (rxn05236_c), EC 1.17.4.2
   UTP + trdrd => H2O + dUTP + trdox  (cytosol)
   Genes: 1122151_._5_._peg_._192

13. dUTP nucleotidohydrolase (rxn01519_c), EC 3.6.1.19, 3.6.1.23
   H2O + dUTP => PPi + 2 H+ + dUMP  (cytosol)
   Genes: 1122151_._5_._peg_._222 or 1122151_._5_._peg_._734

14. 2'-Deoxyuridine 5'-diphosphate:oxidized-thioredoxin 2'-oxidoreductase (rxn06075_c), EC 1.17.4.1
   UDP + trdrd => H2O + dUDP + trdox  (cytosol)
   Genes: 1122151_._5_._peg_._1337 and 1122151_._5_._peg_._1338 and 1122151_._5_._peg_._1339

15. Orotidine-5'-phosphate:diphosphate phospho-alpha-D-ribosyl-transferase (rxn01362_c), EC 2.4.2.10
   PRPP + Orotate => PPi + H+ + Orotidylic acid  (cytosol)
   Genes: 1122151_._5_._peg_._1187 or 1122151_._5_._peg_._1537

16. orotidine-5'-phosphate carboxy-lyase (UMP-forming) (rxn00710_c), EC 4.1.1.23
   H+ + Orotidylic acid => CO2 + UMP  (cytosol)
   Genes: 1122151_._5_._peg_._1186

17. ATP:UMP phosphotransferase (rxn00119_c), EC 2.7.4.14, 2.7.4.22, 2.7.4.4
   ATP + H+ + UMP <=> ADP + UDP  (cytosol)
   Genes: 1122151_._5_._peg_._857 or 1122151_._5_._peg_._1739

18. (S)-Dihydroorotate amidohydrolase (rxn01465_c), EC 3.5.2.3
   H2O + S-Dihydroorotate <=> H+ + N-Carbamoyl-L-aspartate  (cytosol)
   Genes: 1122151_._5_._peg_._1185

19. ITP:cytidine 5'-phosphotransferase (rxn00707_c), EC 2.7.1.48
   ITP + Cytidine <=> CMP + H+ + IDP  (cytosol)
   Genes: 1122151_._5_._peg_._1127

20. uracil hydro-lyase (adding D-ribose 5-phosphate;pseudouridine-5'-phosphate-forming) (rxn00776_c), EC 3.2.-.-, 4.2.1.70
   Uracil + ribose-5-phosphate => H2O + Pseudouridine 5'-phosphate  (cytosol)
   Genes: 1122151_._5_._peg_._1130 and 1122151_._5_._peg_._956

21. UMP:diphosphate phospho-alpha-D-ribosyltransferase (rxn00711_c), EC 2.4.2.9
   Uracil + PRPP => PPi + H+ + UMP  (cytosol)
   Genes: 1122151_._5_._peg_._1886 and 1122151_._5_._peg_._955

22. UTP:L-glutamine amido-ligase (ADP-forming) (rxn00412_c), EC 6.3.4.2
   H2O + ATP + L-Glutamine + UTP => ADP + Phosphate + L-Glutamate + CTP + 2 H+  (cytosol)
   Genes: 1122151_._5_._peg_._802

23. UTP:ammonia ligase(ADP-forming) (rxn00410_c), EC 6.3.4.2
   ATP + NH3 + UTP <=> ADP + Phosphate + CTP + 2 H+  (cytosol)
   Genes: 1122151_._5_._peg_._802

24. hydrogen-carbonate:L-glutamine amido-ligase (ADP-forming, carbamate-phosphorylating) (rxn00414_c), EC 6.3.5.5
   H2O + 2 ATP + L-Glutamine + H2CO3 => 2 ADP + Phosphate + L-Glutamate + 2 H+ + Carbamoylphosphate  (cytosol)
   Genes: (1122151_._5_._peg_._1423 or 1122151_._5_._peg_._954) and 1122151_._5_._peg_._1422

25. Carbamoyl-phosphate:L-aspartate carbamoyltransferase (rxn01018_c), EC 2.1.3.2
   L-Aspartate + Carbamoylphosphate => Phosphate + H+ + N-Carbamoyl-L-aspartate  (cytosol)
   Genes: 1122151_._5_._peg_._1184

26. Deoxycytidine aminohydrolase (rxn01800_c), EC 3.5.4.14, 3.5.4.5
   H2O + H+ + Deoxycytidine => NH3 + Deoxyuridine  (cytosol)
   Genes: 1122151_._5_._peg_._1297 or 1122151_._5_._peg_._1746

27. Cytidine aminohydrolase (rxn01368_c), EC 3.5.4.5
   H2O + H+ + Cytidine => NH3 + Uridine  (cytosol)
   Genes: 1122151_._5_._peg_._1297 or 1122151_._5_._peg_._1746

Genes: 1122151_._5_._peg_._1127, 1122151_._5_._peg_._192, 1122151_._5_._peg_._1186, 1122151_._5_._peg_._1187, 1122151_._5_._peg_._1537, 1122151_._5_._peg_._1185, 1122151_._5_._peg_._1882, 1122151_._5_._peg_._1130, 1122151_._5_._peg_._956, 1122151_._5_._peg_._1886, 1122151_._5_._peg_._955, 1122151_._5_._peg_._802, 1122151_._5_._peg_._1184, 1122151_._5_._peg_._1423, 1122151_._5_._peg_._954, 1122151_._5_._peg_._1422, 1122151_._5_._peg_._1297, 1122151_._5_._peg_._1739, 1122151_._5_._peg_._1746, 1122151_._5_._peg_._1337, 1122151_._5_._peg_._1338, 1122151_._5_._peg_._1339, 1122151_._5_._peg_._857, 1122151_._5_._peg_._222, 1122151_._5_._peg_._734, 1122151_._5_._peg_._1518, 1122151_._5_._peg_._1447, 1122151_._5_._peg_._768, 1122151_._5_._peg_._1119